A KEGG organism pathway
Organism: Lentilactobacillus terminaliae (Prokaryotes > Bacteria > Bacilli > Lentilactobacillus)
Genes are placed on KEGG's reference pathway by orthology. The organism may not use every step.
Only part of this genome's gene assignments is listed here. (part 2 of 2)

[Further reactions]
- D-Xylulose <=> D-Xylulose 5-phosphate. ATP + D-Xylulose <=> ADP + D-Xylulose 5-phosphate (R01639, EC 2.7.1.17). Catalysed by xylulokinase: xylB (O0236_001070).
- L-Homoserine <=> O-Phospho-L-homoserine. ATP + L-Homoserine <=> ADP + O-Phospho-L-homoserine (R01771, EC 2.7.1.39). Catalysed by homoserine kinase: thrB (O0236_003585).
- L-Homocysteine <=> L-Methionine. 5-Methyltetrahydropteroyltri-L-glutamate + L-Homocysteine <=> Tetrahydropteroyltri-L-glutamate + L-Methionine (R04405, EC 2.1.1.14). Catalysed by 5-methyltetrahydropteroyltriglutamate--homocysteine methyltransferase: metE (O0236_000780).
- Deamino-NAD+ <=> NAD+. ATP + Deamino-NAD+ + Ammonia <=> AMP + Diphosphate + NAD+ (R00189, EC 6.3.1.5). Catalysed by NAD+ synthase: nadE (O0236_003560).
- Enzyme N6-(dihydrolipoyl)lysine <=> Enzyme N6-(lipoyl)lysine. Enzyme N6-(dihydrolipoyl)lysine + NAD+ <=> Enzyme N6-(lipoyl)lysine + NADH + H+ (R07618, EC 1.8.1.4). Catalysed by dihydrolipoyl dehydrogenase: lpdA.
- D-Fructose 6-phosphate <=> D-Mannose 6-phosphate. D-Mannose 6-phosphate <=> D-Fructose 6-phosphate (R00772, EC 5.3.1.8). Catalysed by mannose-6-phosphate isomerase: manA (O0236_008465).
- 4-(Cytidine 5'-diphospho)-2-C-methyl-D-erythritol <=> 2-Phospho-4-(cytidine 5'-diphospho)-2-C-methyl-D-erythritol. 4-(Cytidine 5'-diphospho)-2-C-methyl-D-erythritol + ATP <=> 2-Phospho-4-(cytidine 5'-diphospho)-2-C-methyl-D-erythritol + ADP (R05634, EC 2.7.1.148). Catalysed by 4-diphosphocytidyl-2-C-methyl-D-erythritol kinase: ispE (O0236_003270).
- Indoleglycerol phosphate <=> Indole. Indoleglycerol phosphate <=> Indole + D-Glyceraldehyde 3-phosphate (R02340, EC 4.2.1.20). Catalysed by tryptophan synthase alpha chain: trpA (O0236_000130).
- Acetyl phosphate <=> Acetyl-CoA. Acetyl-CoA + Orthophosphate <=> CoA + Acetyl phosphate (R00230, EC 2.3.1.8). Catalysed by phosphate acetyltransferase: pta (O0236_004160).
- D-Glucose 1-phosphate <=> UDP-glucose. UTP + D-Glucose 1-phosphate <=> Diphosphate + UDP-glucose (R00289, EC 2.7.7.9). Catalysed by UTP--glucose-1-phosphate uridylyltransferase: galU (O0236_004015).
- 5,10-Methylenetetrahydrofolate <=> 5-Methyltetrahydrofolate. 5-Methyltetrahydrofolate + NAD+ <=> 5,10-Methylenetetrahydrofolate + NADH + H+ (R07168, EC 1.5.1.54). Catalysed by methylenetetrahydrofolate reductase (NADH): metF (O0236_000775).
- 2-Oxo-3-hydroxy-4-phosphobutanoate <=> O-Phospho-4-hydroxy-L-threonine. O-Phospho-4-hydroxy-L-threonine + 2-Oxoglutarate <=> 2-Oxo-3-hydroxy-4-phosphobutanoate + L-Glutamate (R05085, EC 2.6.1.52). Catalysed by phosphoserine aminotransferase: serC (O0236_000705).
- (R)-5-Diphosphomevalonate <=> Isopentenyl diphosphate. ATP + (R)-5-Diphosphomevalonate <=> ADP + Orthophosphate + Isopentenyl diphosphate + CO2 (R01121, EC 4.1.1.33). Catalysed by diphosphomevalonate decarboxylase: mvaD (O0236_005410).
- Inosine <=> Hypoxanthine. Inosine + Orthophosphate <=> Hypoxanthine + alpha-D-Ribose 1-phosphate (R01863, EC 2.4.2.1). Catalysed by purine-nucleoside phosphorylase: deoD.
- Thiamin monophosphate <=> Thiamine. Thiamin monophosphate + H2O <=> Thiamine + Orthophosphate (R02135, EC 3.1.3.100). Catalysed by ribosome biogenesis GTPase / thiamine phosphate phosphatase: rsgA (O0236_005125), rsgA (O0236_006935).
- Orotate + 5-Phospho-alpha-D-ribose 1-diphosphate <=> Orotidine 5'-phosphate. Orotidine 5'-phosphate + Diphosphate <=> Orotate + 5-Phospho-alpha-D-ribose 1-diphosphate (R01870, EC 2.4.2.10). Catalysed by orotate phosphoribosyltransferase: pyrE (O0236_000970).
- Orotidine 5'-phosphate <=> UMP. Orotidine 5'-phosphate <=> UMP + CO2 (R00965, EC 4.1.1.23). Catalysed by orotidine-5'-phosphate decarboxylase: pyrF (O0236_000965).
- S-Adenosyl-L-homocysteine <=> S-Ribosyl-L-homocysteine. S-Adenosyl-L-homocysteine + H2O <=> S-Ribosyl-L-homocysteine + Adenine (R00194, EC 3.2.2.9). Catalysed by adenosylhomocysteine nucleosidase: O0236_007950.
- dTMP <=> dTDP. ATP + dTMP <=> ADP + dTDP (R02094, EC 2.7.4.9). Catalysed by dTMP kinase: tmk (O0236_003830).
- 1-(2-Carboxyphenylamino)-1-deoxy-D-ribulose 5-phosphate <=> Indoleglycerol phosphate. 1-(2-Carboxyphenylamino)-1-deoxy-D-ribulose 5-phosphate <=> Indoleglycerol phosphate + CO2 + H2O (R03508, EC 4.1.1.48). Catalysed by indole-3-glycerol phosphate synthase: trpC (O0236_000115).
- Indoleglycerol phosphate <=> L-Tryptophan. L-Serine + Indoleglycerol phosphate <=> L-Tryptophan + D-Glyceraldehyde 3-phosphate + H2O (R02722, EC 4.2.1.20). Catalysed by tryptophan synthase alpha chain: trpA.
- L-Glutamate + L-Cysteine <=> gamma-L-Glutamyl-L-cysteine. ATP + L-Glutamate + L-Cysteine <=> ADP + Orthophosphate + gamma-L-Glutamyl-L-cysteine (R00894, EC 6.3.2.2). Catalysed by glutamate---cysteine ligase: O0236_008095.
- Xanthosine 5'-phosphate <=> GMP. ATP + Xanthosine 5'-phosphate + Ammonia <=> AMP + Diphosphate + GMP (R01230, EC 6.3.5.2). Catalysed by GMP synthase (glutamine-hydrolysing): guaA (O0236_002195).
- Xanthosine 5'-phosphate <=> GMP. ATP + Xanthosine 5'-phosphate + L-Glutamine + H2O <=> AMP + Diphosphate + GMP + L-Glutamate (R01231, EC 6.3.5.2). Catalysed by GMP synthase (glutamine-hydrolysing): guaA.
- Dihydrolipoylprotein <=> Lipoylprotein. Dihydrolipoylprotein + NAD+ <=> Lipoylprotein + NADH + H+ (R03815, EC 1.8.1.4). Catalysed by dihydrolipoyl dehydrogenase: lpdA.
- (S)-1-Pyrroline-5-carboxylate <=> L-Proline. L-Proline + NAD+ <=> (S)-1-Pyrroline-5-carboxylate + NADH + H+ (R01248, EC 1.5.1.2). Catalysed by pyrroline-5-carboxylate reductase: proC.
- 3-Phosphonooxypyruvate <=> O-Phospho-L-serine. O-Phospho-L-serine + 2-Oxoglutarate <=> 3-Phosphonooxypyruvate + L-Glutamate (R04173, EC 2.6.1.52). Catalysed by phosphoserine aminotransferase: serC.
- UDP-N-acetyl-alpha-D-glucosamine <=> UDP-N-acetyl-D-mannosamine (R00420, EC 5.1.3.14). Catalysed by UDP-N-acetylglucosamine 2-epimerase (non-hydrolysing): wecB (O0236_003080).
- D-Ribose 5-phosphate <=> 5-Phospho-alpha-D-ribose 1-diphosphate. ATP + D-Ribose 5-phosphate <=> AMP + 5-Phospho-alpha-D-ribose 1-diphosphate (R01049, EC 2.7.6.1). Catalysed by ribose-phosphate pyrophosphokinase: O0236_003295.
- 2-Oxoadipate <=> Glutaryl-CoA. 2-Oxoadipate + CoA + NAD+ <=> Glutaryl-CoA + CO2 + NADH + H+ (R01933, EC 1.2.1.-). Catalysed by dihydrolipoyl dehydrogenase: lpdA.
- Malonyl-[acyl-carrier protein] + Hexadecanoyl-[acp] <=> 3-Oxostearoyl-[acp]. Hexadecanoyl-[acp] + Malonyl-[acyl-carrier protein] <=> 3-Oxostearoyl-[acp] + Acyl-carrier protein + CO2 (R07762, EC 2.3.1.179). Catalysed by 3-oxoacyl-[acyl-carrier-protein] synthase II: fabF.
- (2E)-Octadecenoyl-[acp] <=> Octadecanoyl-[acyl-carrier protein]. (2E)-Octadecenoyl-[acp] + NADH + H+ <=> Octadecanoyl-[acyl-carrier protein] + NAD+ (R07765, EC 1.3.1.9). Catalysed by enoyl-[acyl-carrier protein] reductase I: fabI.
- Octanoic acid <=> [Lipoyl-carrier protein E2]-N6-octanoyl-L-lysine. ATP + Octanoic acid + Lipoyl-carrier protein E2 <=> [Lipoyl-carrier protein E2]-N6-octanoyl-L-lysine + AMP + Diphosphate (R12429, EC 6.3.1.20). Catalysed by lipoate---protein ligase: O0236_009920.
- Retinol <=> Retinal. Retinol + NAD+ <=> Retinal + NADH + H+ (R02124, EC 1.1.1.1). Catalysed by alcohol dehydrogenase, propanol-preferring: adhP (O0236_004755).
- CoA <=> Acyl-carrier protein. CoA + Apo-[acyl-carrier protein] <=> Adenosine 3',5'-bisphosphate + Acyl-carrier protein (R01625, EC 2.7.8.7). Catalysed by holo-[acyl-carrier protein] synthase: acpS (O0236_003380).
- Propanoyl-CoA <=> Propanoyl phosphate. Propanoyl-CoA + Orthophosphate <=> Propanoyl phosphate + CoA (R00921, EC 2.3.1.8). Catalysed by phosphate acetyltransferase: pta.
- L-Glutamate <=> D-Glutamate (R00260, EC 5.1.1.3). Catalysed by glutamate racemase: murI (O0236_006055).
- Pyruvate <=> Acetyl phosphate. Pyruvate + Orthophosphate + Oxygen <=> Acetyl phosphate + Hydrogen peroxide + CO2 (R00207, EC 1.2.3.3). Catalysed by pyruvate oxidase: O0236_007035.
- Acetyl phosphate <=> Acetate. Acetyl phosphate + H2O <=> Acetate + Orthophosphate (R00317, EC 3.6.1.7). Catalysed by acylphosphatase: O0236_004775.
- Pyruvate <=> Acetyl-CoA. Pyruvate + CoA + NAD+ <=> Acetyl-CoA + CO2 + NADH + H+ (R00209, EC 1.2.1.104). Catalysed by pyruvate dehydrogenase E1 component subunit alpha: pdhA (O0236_007855); pyruvate dehydrogenase E1 component subunit beta: O0236_007850; dihydrolipoyl dehydrogenase: lpdA.
- Phosphoenolpyruvate <=> Pyruvate. Nucleoside triphosphate + Pyruvate <=> NDP + Phosphoenolpyruvate (R02320, EC 2.7.1.40). Catalysed by pyruvate kinase: pyk.
- 2-Oxoglutarate <=> Succinyl-CoA. 2-Oxoglutarate + CoA + NAD+ <=> Succinyl-CoA + CO2 + NADH + H+ (R08549, EC 1.2.1.105). Catalysed by dihydrolipoyl dehydrogenase: lpdA.
- Mandelonitrile <=> Prunasin. Prunasin + H2O <=> Mandelonitrile + D-Glucose (R02558, EC 3.2.1.21). Catalysed by beta-glucosidase: O0236_001040.
- Prunasin <=> Amygdalin. Prunasin + D-Glucose <=> Amygdalin + H2O (R02985, EC 3.2.1.21). Catalysed by beta-glucosidase: O0236_001040.
- Quercetin <=> Isoquercitrin. Isoquercitrin + H2O <=> Quercetin + beta-D-Glucose (R13065, EC 3.2.1.21). Catalysed by beta-glucosidase: O0236_001040.
- GDP <=> GTP. GTP + Pyruvate <=> GDP + Phosphoenolpyruvate (R00430, EC 2.7.1.40). Catalysed by pyruvate kinase: pyk.
- Guanine <=> GMP. GMP + Diphosphate <=> Guanine + 5-Phospho-alpha-D-ribose 1-diphosphate (R01229, EC 2.4.2.8). Catalysed by hypoxanthine phosphoribosyltransferase: hpt (O0236_003445).
- Xanthine <=> Xanthosine 5'-phosphate. Xanthosine 5'-phosphate + Diphosphate <=> Xanthine + 5-Phospho-alpha-D-ribose 1-diphosphate (R02142, EC 2.4.2.8). Catalysed by hypoxanthine phosphoribosyltransferase: hpt.
- Xanthosine <=> Xanthine. Xanthosine + Orthophosphate <=> Xanthine + alpha-D-Ribose 1-phosphate (R02297, EC 2.4.2.1). Catalysed by purine-nucleoside phosphorylase: deoD.
- Deoxyguanosine <=> Guanine. Deoxyguanosine + Orthophosphate <=> Guanine + 2-Deoxy-D-ribose 1-phosphate (R01969, EC 2.4.2.1). Catalysed by purine-nucleoside phosphorylase: deoD.
- Tetrahydrofolate <=> 10-Formyltetrahydrofolate. L-Methionyl-tRNA + 10-Formyltetrahydrofolate <=> Tetrahydrofolate + N-Formylmethionyl-tRNA (R03940, EC 2.1.2.9). Catalysed by methionyl-tRNA formyltransferase: fmt (O0236_005105).
- Adenosine <=> Adenine. Adenosine + Orthophosphate <=> Adenine + alpha-D-Ribose 1-phosphate (R01561, EC 2.4.2.1). Catalysed by purine-nucleoside phosphorylase: deoD.
- dATP <=> dADP. dATP + Pyruvate <=> dADP + Phosphoenolpyruvate (R01138, EC 2.7.1.40). Catalysed by pyruvate kinase: pyk.
- dADP <=> dAMP. ATP + dAMP <=> ADP + dADP (R01547, EC 2.7.4.3). Catalysed by adenylate kinase: O0236_002725.
- Deoxyadenosine <=> Adenine. Deoxyadenosine + Orthophosphate <=> Adenine + 2-Deoxy-D-ribose 1-phosphate (R02557, EC 2.4.2.1). Catalysed by purine-nucleoside phosphorylase: deoD.
- Hypoxanthine <=> Deoxyinosine. Deoxyinosine + Orthophosphate <=> Hypoxanthine + 2-Deoxy-D-ribose 1-phosphate (R02748, EC 2.4.2.1). Catalysed by purine-nucleoside phosphorylase: deoD.
- IMP <=> Hypoxanthine. IMP + Diphosphate <=> Hypoxanthine + 5-Phospho-alpha-D-ribose 1-diphosphate (R01132, EC 2.4.2.8). Catalysed by hypoxanthine phosphoribosyltransferase: hpt.
- IMP <=> GMP. IMP + Ammonia + NADP+ <=> GMP + NADPH + H+ (R01134, EC 1.7.1.7). Catalysed by GMP reductase: O0236_009450.
- Dimethylallyl diphosphate <=> tRNA containing 6-isopentenyladenosine. Dimethylallyl diphosphate + tRNA adenine <=> Diphosphate + tRNA containing 6-isopentenyladenosine (R01122, EC 2.5.1.75). Catalysed by tRNA dimethylallyltransferase: miaA (O0236_004870).
- alpha-D-Glucose <=> D-Fructose (R00878, EC 5.3.1.5). Catalysed by xylose isomerase: xylA (O0236_001065).
- D-Fructose <=> D-Fructose 6-phosphate. ATP + D-Fructose <=> ADP + D-Fructose 6-phosphate (R00760, EC 2.7.1.4). Catalysed by fructokinase: scrK (O0236_008480).
- alpha-D-Glucose <=> beta-D-Glucose (R01602, EC 5.1.3.3). Catalysed by aldose 1-epimerase: O0236_009845.
- alpha-D-Glucose <=> Dextrin. Dextrin + H2O <=> D-Glucose + Dextrin (R01791, EC 3.2.1.10). Catalysed by oligo-1,6-glucosidase: O0236_001115.
- Uracil <=> Cytosine. Cytosine + H2O <=> Uracil + Ammonia (R00974, EC 3.5.4.1). Catalysed by cytosine/creatinine deaminase: codA (O0236_001395).
- CMP <=> Cytidine. ATP + Cytidine <=> ADP + CMP (R00513, EC 2.7.1.48). Catalysed by uridine kinase: udk (O0236_004810).
- CMP <=> Cytidine. UTP + Cytidine <=> UDP + CMP (R00516). Catalysed by uridine kinase: udk.
- CMP <=> Cytidine. GTP + Cytidine <=> GDP + CMP (R00517, EC 2.7.1.48). Catalysed by uridine kinase: udk.
- CMP <=> Cytidine. dATP + Cytidine <=> dADP + CMP (R01548). Catalysed by uridine kinase: udk.
- CMP <=> Cytidine. dGTP + Cytidine <=> dGDP + CMP (R02091). Catalysed by uridine kinase: udk.
- CMP <=> Cytidine. dCTP + Cytidine <=> dCDP + CMP (R02371). Catalysed by uridine kinase: udk.
- CMP <=> Cytidine. dUTP + Cytidine <=> dUDP + CMP (R02372). Catalysed by uridine kinase: udk.
- CDP <=> CMP. ATP + CMP <=> ADP + CDP (R00512, EC 2.7.4.25). Catalysed by CMP/dCMP kinase: cmk (O0236_005535).
- dUDP <=> dUMP. ATP + dUMP <=> ADP + dUDP (R02098, EC 2.7.4.9). Catalysed by dTMP kinase: tmk.
- L-Serine <=> 5,10-Methylenetetrahydromethanopterin. L-Serine + 5,6,7,8-Tetrahydromethanopterin <=> 5,10-Methylenetetrahydromethanopterin + Glycine + H2O (R09099, EC 2.1.2.1). Catalysed by glycine hydroxymethyltransferase: glyA.
- Hydroxyproline <=> L-1-Pyrroline-3-hydroxy-5-carboxylate. Hydroxyproline + NAD+ <=> L-1-Pyrroline-3-hydroxy-5-carboxylate + NADH + H+ (R03291, EC 1.5.1.2). Catalysed by pyrroline-5-carboxylate reductase: proC.
- Hydroxyproline <=> L-1-Pyrroline-3-hydroxy-5-carboxylate. Hydroxyproline + NADP+ <=> L-1-Pyrroline-3-hydroxy-5-carboxylate + NADPH + H+ (R03293, EC 1.5.1.2). Catalysed by pyrroline-5-carboxylate reductase: proC.
- UMP <=> Uracil. UMP + Diphosphate <=> Uracil + 5-Phospho-alpha-D-ribose 1-diphosphate (R00966, EC 2.4.2.9). Catalysed by uracil phosphoribosyltransferase: upp (O0236_006395); pyrimidine operon attenuation protein / uracil phosphoribosyltransferase: pyrR (O0236_005315).
- UMP <=> Uridine. UTP + Uridine <=> UDP + UMP (R00967). Catalysed by uridine kinase: udk.
- UMP <=> Uridine. GTP + Uridine <=> GDP + UMP (R00968, EC 2.7.1.48). Catalysed by uridine kinase: udk.
- UMP <=> Uridine. ITP + Uridine <=> IDP + UMP (R00970). Catalysed by uridine kinase: udk.
- UMP <=> Uridine. dGTP + Uridine <=> dGDP + UMP (R01880). Catalysed by uridine kinase: udk.
- UMP <=> Uridine. dTTP + Uridine <=> dTDP + UMP (R02097). Catalysed by uridine kinase: udk.
- UMP <=> Uridine. dCTP + Uridine <=> dCDP + UMP (R02327). Catalysed by uridine kinase: udk.
- UMP <=> Uridine. dUTP + Uridine <=> dUDP + UMP (R02332). Catalysed by uridine kinase: udk.
- Thiamin diphosphate <=> Thiamin monophosphate. Thiamin diphosphate + H2O <=> Thiamin monophosphate + Orthophosphate (R00615, EC 3.6.1.-). Catalysed by ribosome biogenesis GTPase / thiamine phosphate phosphatase: rsgA.
- Thiamin diphosphate <=> Thiamin triphosphate. Thiamin diphosphate + ADP <=> Thiamin triphosphate + AMP (R11319, EC 2.7.4.3). Catalysed by adenylate kinase: O0236_002725.
- L-Homocysteine <=> L-Methionine. S-Methyl-L-methionine + L-Homocysteine <=> 2 L-Methionine (R11063, EC 2.1.1.10). Catalysed by homocysteine S-methyltransferase: mmuM (O0236_001150).
- UDP-N-acetylmuramoyl-L-alanyl-gamma-D-glutamyl-meso-2,6-diaminopimelate <=> UDP-N-acetylmuramoyl-L-alanyl-D-glutamyl-6-carboxy-L-lysyl-D-alanyl-D-alanine. ATP + UDP-N-acetylmuramoyl-L-alanyl-gamma-D-glutamyl-meso-2,6-diaminopimelate + D-Alanyl-D-alanine <=> ADP + Orthophosphate + UDP-N-acetylmuramoyl-L-alanyl-D-glutamyl-6-carboxy-L-lysyl-D-alanyl-D-alanine (R04617, EC 6.3.2.10). Catalysed by UDP-N-acetylmuramoyl-tripeptide--D-alanyl-D-alanine ligase: murF (O0236_003370).
- UDP-N-acetylmuramoyl-L-alanyl-D-glutamyl-6-carboxy-L-lysyl-D-alanyl-D-alanine <=> Undecaprenyl-diphospho-N-acetylmuramoyl-L-alanyl-D-glutamyl-meso-2,6-diaminopimeloyl-D-alanyl-D-alanine. UDP-N-acetylmuramoyl-L-alanyl-D-glutamyl-6-carboxy-L-lysyl-D-alanyl-D-alanine + di-trans,poly-cis-Undecaprenyl phosphate <=> UMP + Undecaprenyl-diphospho-N-acetylmuramoyl-L-alanyl-D-glutamyl-meso-2,6-diaminopimeloyl-D-alanyl-D-alanine (R05630, EC 2.7.8.13). Catalysed by phospho-N-acetylmuramoyl-pentapeptide-transferase: mraY (O0236_008020).
- Undecaprenyl-diphospho-N-acetylmuramoyl-L-alanyl-D-glutamyl-meso-2,6-diaminopimeloyl-D-alanyl-D-alanine <=> Undecaprenyl-diphospho-N-acetylmuramoyl-(N-acetylglucosamine)-L-alanyl-D-glutamyl-meso-2,6-diaminopimeloyl-D-alanyl-D-alanine. Undecaprenyl-diphospho-N-acetylmuramoyl-L-alanyl-D-glutamyl-meso-2,6-diaminopimeloyl-D-alanyl-D-alanine + UDP-N-acetyl-alpha-D-glucosamine <=> Undecaprenyl-diphospho-N-acetylmuramoyl-(N-acetylglucosamine)-L-alanyl-D-glutamyl-meso-2,6-diaminopimeloyl-D-alanyl-D-alanine + UDP (R05032, EC 2.4.1.227). Catalysed by UDP-N-acetylglucosamine--N-acetylmuramyl-(pentapeptide) pyrophosphoryl-undecaprenol N-acetylglucosamine transferase: murG (O0236_008010).
- Sucrose <=> D-Glucose + D-Fructose. Sucrose + H2O <=> D-Fructose + D-Glucose (R00801, EC 3.2.1.10). Catalysed by oligo-1,6-glucosidase: O0236_001115.
- Cellobiose <=> D-Glucose. Cellobiose + H2O <=> 2 D-Glucose (R00306, EC 3.2.1.21). Catalysed by beta-glucosidase: O0236_001040.
- Cellodextrin <=> Cellobiose. Cellodextrin + (n-2) H2O <=> (n-2) D-Glucose + Cellobiose (R02887, EC 3.2.1.21). Catalysed by beta-glucosidase: O0236_001040.
- beta-D-Glucoside <=> D-Glucose. beta-D-Glucoside + H2O <=> D-Glucose + ROH (R03527, EC 3.2.1.21). Catalysed by beta-glucosidase: O0236_001040.
- L-Arabinose <=> L-Ribulose (R01761, EC 5.3.1.4). Catalysed by L-arabinose isomerase: araA (O0236_009830).
- Nicotinate D-ribonucleoside <=> Nicotinate. Nicotinate D-ribonucleoside + Orthophosphate <=> Nicotinate + alpha-D-Ribose 1-phosphate + H+ (R02295, EC 2.4.2.1). Catalysed by purine-nucleoside phosphorylase: deoD.
- dGDP <=> dGTP. dGTP + Pyruvate <=> dGDP + Phosphoenolpyruvate (R01858, EC 2.7.1.40). Catalysed by pyruvate kinase: pyk.
- dCDP <=> dCMP. ATP + dCMP <=> ADP + dCDP (R01665, EC 2.7.4.25). Catalysed by CMP/dCMP kinase: cmk.
- L-Alanine <=> D-Alanine (R00401, EC 5.1.1.1). Catalysed by alanine racemase: alr (O0236_003385).
- L-Citrulline <=> L-Arginine. L-Arginine + H2O <=> L-Citrulline + Ammonia (R00552, EC 3.5.3.6). Catalysed by arginine deiminase: arcA (O0236_009615).
- Indole <=> L-Tryptophan. L-Serine + Indole <=> L-Tryptophan + H2O (R00674, EC 4.2.1.20). Catalysed by tryptophan synthase alpha chain: trpA.
- D-Gluconic acid <=> 6-Phospho-D-gluconate. ATP + D-Gluconic acid <=> ADP + 6-Phospho-D-gluconate (R01737, EC 2.7.1.12). Catalysed by gluconokinase: gntK (O0236_002995).
- Naringenin <=> Naringenin 7-O-beta-D-glucoside. Naringenin 7-O-beta-D-glucoside + H2O <=> Naringenin + beta-D-Glucose (R13081, EC 3.2.1.21). Catalysed by beta-glucosidase: O0236_001040.
- (S)-4-Hydroxymandelonitrile <=> Dhurrin. Dhurrin + H2O <=> (S)-4-Hydroxymandelonitrile + beta-D-Glucose (R10035, EC 3.2.1.21). Catalysed by beta-glucosidase: O0236_001040.
- Agmatine <=> N-Carbamoylputrescine. Agmatine + H2O <=> N-Carbamoylputrescine + Ammonia (R01416, EC 3.5.3.12). Catalysed by agmatine deiminase: aguA (O0236_001180), aguA (O0236_001190).
- 3,4-Dihydroxymandelaldehyde <=> 3,4-Dihydroxyphenylethyleneglycol. 3,4-Dihydroxyphenylethyleneglycol + NAD+ <=> 3,4-Dihydroxymandelaldehyde + NADH + H+ (R04880, EC 1.1.1.1). Catalysed by acetaldehyde dehydrogenase / alcohol dehydrogenase: adhE; alcohol dehydrogenase, propanol-preferring: adhP.
- Creatinine <=> N-Methylhydantoin. Creatinine + H2O <=> N-Methylhydantoin + Ammonia (R02922, EC 3.5.4.21). Catalysed by cytosine/creatinine deaminase: codA.
- D-Galactose <=> D-Tagatose (R13545, EC 5.3.1.4). Catalysed by L-arabinose isomerase: araA.
- sn-Glycerol 3-phosphate <=> Glycerol. ATP + Glycerol <=> ADP + sn-Glycerol 3-phosphate (R00847, EC 2.7.1.30). Catalysed by glycerol kinase: glpK (O0236_005435), glpK (O0236_009415).
- sn-Glycerol 3-phosphate <=> 1-Acyl-sn-glycerol 3-phosphate. Acyl phosphate + sn-Glycerol 3-phosphate <=> 1-Acyl-sn-glycerol 3-phosphate + Orthophosphate (R12241, EC 2.3.1.275). Catalysed by acyl phosphate:glycerol-3-phosphate acyltransferase: plsY (O0236_005240).
- Diglucosyldiacylglycerol <=> Glycerophosphoglycoglycerolipid. Phosphatidylglycerol + Diglucosyldiacylglycerol <=> 1,2-Diacyl-sn-glycerol + Glycerophosphoglycoglycerolipid (R05081, EC 2.7.8.20). Catalysed by lipoteichoic acid synthase: O0236_009525.
- alpha-Kojibiosyldiacylglycerol <=> Glycerophosphoglycoglycerolipid. Phosphatidylglycerol + alpha-Kojibiosyldiacylglycerol <=> 1,2-Diacyl-sn-glycerol + Glycerophosphoglycoglycerolipid (R10849, EC 2.7.8.20). Catalysed by lipoteichoic acid synthase: O0236_009525.
- N-Acetyl-D-glucosamine 6-phosphate <=> D-Glucosamine 6-phosphate. N-Acetyl-D-glucosamine 6-phosphate + H2O <=> D-Glucosamine 6-phosphate + Acetate (R02059, EC 3.5.1.25). Catalysed by N-acetylglucosamine-6-phosphate deacetylase: nagA (O0236_003540).
- CDP-diacylglycerol <=> Phosphatidylglycerophosphate. CDP-diacylglycerol + sn-Glycerol 3-phosphate <=> CMP + Phosphatidylglycerophosphate (R01801, EC 2.7.8.5). Catalysed by CDP-diacylglycerol---glycerol-3-phosphate 3-phosphatidyltransferase: pgsA (O0236_006175).
- Cardiolipin <=> Phosphatidylglycerol. 2 Phosphatidylglycerol <=> Cardiolipin + Glycerol (R07390, EC 2.7.8.-). Catalysed by cardiolipin synthase A/B: cls (O0236_000075).
- Peptide <=> L-Proline. Peptide + H2O <=> L-Proline + Peptide (R00135, EC 3.4.11.5). Catalysed by proline iminopeptidase: O0236_002080.
- L-Asparagine <=> L-Aspartate. ATP + L-Aspartate + Ammonia <=> AMP + Diphosphate + L-Asparagine (R00483, EC 6.3.1.1). Catalysed by aspartate--ammonia ligase: asnA (O0236_002370).
- L-Asparagine <=> L-Aspartate. ATP + L-Aspartate + L-Glutamine + H2O <=> AMP + Diphosphate + L-Asparagine + L-Glutamate (R00578, EC 6.3.5.4). Catalysed by asparagine synthase (glutamine-hydrolysing): asnB (O0236_004450).
- Ethanol <=> Acetaldehyde. Ethanol + NAD+ <=> Acetaldehyde + NADH + H+ (R00754, EC 1.1.1.1). Catalysed by acetaldehyde dehydrogenase / alcohol dehydrogenase: adhE; alcohol dehydrogenase, propanol-preferring: adhP.
- D-Ribose <=> D-Ribose 5-phosphate. ATP + D-Ribose <=> ADP + D-Ribose 5-phosphate (R01051, EC 2.7.1.15). Catalysed by ribokinase: rbsK (O0236_000660), rbsK (O0236_007895).
- Butanal <=> Butanoyl-CoA. Butanal + CoA + NAD+ <=> Butanoyl-CoA + NADH + H+ (R01172, EC 1.2.1.10). Catalysed by acetaldehyde dehydrogenase / alcohol dehydrogenase: adhE.
- Acyl-[acyl-carrier protein] <=> trans-2,3-Dehydroacyl-[acyl-carrier protein]. Acyl-[acyl-carrier protein] + NADP+ <=> trans-2,3-Dehydroacyl-[acyl-carrier protein] + NADPH + H+ (R01404, EC 1.3.1.10). Catalysed by enoyl-[acyl-carrier protein] reductase I: fabI.
- 5-Methylcytosine <=> Thymine. 5-Methylcytosine + H2O <=> Thymine + Ammonia (R01411, EC 3.5.4.1). Catalysed by cytosine/creatinine deaminase: codA.
- 1,4-beta-D-Xylan <=> D-Xylose. D-Xylose + 1,4-beta-D-Xylan <=> 1,4-beta-D-Xylan + H2O (R01433, EC 3.2.1.37). Catalysed by xylan 1,4-beta-xylosidase: O0236_001060.
- D-Xylose <=> D-Xylulose (R01432, EC 5.3.1.5). Catalysed by xylose isomerase: xylA.
- (S)-Lactaldehyde <=> Methylglyoxal. (S)-Lactaldehyde + NADP+ <=> Methylglyoxal + NADPH + H+ (R02260, EC 1.1.1.283). Catalysed by methylglyoxal/glyoxal reductase: O0236_000940.
- Nicotinamide-beta-riboside <=> Nicotinamide. Nicotinamide-beta-riboside + Orthophosphate <=> Nicotinamide + alpha-D-Ribose 1-phosphate (R02294, EC 2.4.2.1). Catalysed by purine-nucleoside phosphorylase: deoD.
- Deoxyuridine <=> Uracil. Deoxyuridine + Orthophosphate <=> Uracil + 2-Deoxy-D-ribose 1-phosphate (R02484, EC 2.4.2.1). Catalysed by purine-nucleoside phosphorylase: deoD.
- 2-Deoxy-D-ribose 5-phosphate <=> D-Glyceraldehyde 3-phosphate. 2-Deoxy-D-ribose 5-phosphate <=> D-Glyceraldehyde 3-phosphate + Acetaldehyde (R01066, EC 4.1.2.4). Catalysed by deoxyribose-phosphate aldolase: deoC (O0236_002880).
- 2-Deoxy-D-ribose 5-phosphate <=> Deoxyribose. 2-Deoxy-D-ribose 5-phosphate + ADP <=> Deoxyribose + ATP (R02750, EC 2.7.1.15). Catalysed by ribokinase: rbsK.
- UDP-N-acetylmuramoyl-L-alanine <=> UDP-N-acetylmuramoyl-L-alanyl-D-glutamate. ATP + UDP-N-acetylmuramoyl-L-alanine + D-Glutamate <=> ADP + Orthophosphate + UDP-N-acetylmuramoyl-L-alanyl-D-glutamate (R02783, EC 6.3.2.9). Catalysed by UDP-N-acetylmuramoylalanine--D-glutamate ligase: murD (O0236_008015).
- UDP-N-acetylmuramoyl-L-alanyl-gamma-D-glutamyl-L-lysine <=> UDPMurNAc(oyl-L-Ala-D-gamma-Glu-L-Lys-D-Ala-D-Ala). ATP + UDP-N-acetylmuramoyl-L-alanyl-gamma-D-glutamyl-L-lysine + D-Alanyl-D-alanine <=> ADP + Orthophosphate + UDPMurNAc(oyl-L-Ala-D-gamma-Glu-L-Lys-D-Ala-D-Ala) (R04573, EC 6.3.2.10). Catalysed by UDP-N-acetylmuramoyl-tripeptide--D-alanyl-D-alanine ligase: murF.
- UDPMurNAc(oyl-L-Ala-D-gamma-Glu-L-Lys-D-Ala-D-Ala) <=> MurAc(oyl-L-Ala-D-gamma-Glu-L-Lys-D-Ala-D-Ala)-diphospho-undecaprenol. UDPMurNAc(oyl-L-Ala-D-gamma-Glu-L-Lys-D-Ala-D-Ala) + di-trans,poly-cis-Undecaprenyl phosphate <=> UMP + MurAc(oyl-L-Ala-D-gamma-Glu-L-Lys-D-Ala-D-Ala)-diphospho-undecaprenol (R05629, EC 2.7.8.13). Catalysed by phospho-N-acetylmuramoyl-pentapeptide-transferase: mraY.
- MurAc(oyl-L-Ala-D-gamma-Glu-L-Lys-D-Ala-D-Ala)-diphospho-undecaprenol <=> Undecaprenyl-diphospho-N-acetylmuramoyl-(N-acetylglucosamine)-L-alanyl-gamma-D-glutamyl-L-lysyl-D-alanyl-D-alanine. MurAc(oyl-L-Ala-D-gamma-Glu-L-Lys-D-Ala-D-Ala)-diphospho-undecaprenol + UDP-N-acetyl-alpha-D-glucosamine <=> Undecaprenyl-diphospho-N-acetylmuramoyl-(N-acetylglucosamine)-L-alanyl-gamma-D-glutamyl-L-lysyl-D-alanyl-D-alanine + UDP (R05662, EC 2.4.1.227). Catalysed by UDP-N-acetylglucosamine--N-acetylmuramyl-(pentapeptide) pyrophosphoryl-undecaprenol N-acetylglucosamine transferase: murG.
- Pantetheine <=> Pantetheine 4'-phosphate. ATP + Pantetheine <=> ADP + Pantetheine 4'-phosphate (R02971, EC 2.7.1.33). Catalysed by type I pantothenate kinase: coaA.
- UDP-N-acetylmuramoyl-L-alanine <=> UDP-N-acetylmuramate. ATP + UDP-N-acetylmuramate + L-Alanine <=> ADP + Orthophosphate + UDP-N-acetylmuramoyl-L-alanine (R03193, EC 6.3.2.8). Catalysed by UDP-N-acetylmuramate--alanine ligase: murC (O0236_004645).
- Glutaminyl-tRNA <=> L-Glutamyl-tRNA(Gln). Glutaminyl-tRNA + L-Glutamate + Orthophosphate + ADP <=> L-Glutamyl-tRNA(Gln) + L-Glutamine + ATP + H2O (R03905, EC 6.3.5.7). Catalysed by aspartyl-tRNA(Asn)/glutamyl-tRNA(Gln) amidotransferase subunit A: gatA (O0236_002835); aspartyl-tRNA(Asn)/glutamyl-tRNA(Gln) amidotransferase subunit B: gatB (O0236_002840); aspartyl-tRNA(Asn)/glutamyl-tRNA(Gln) amidotransferase subunit C: gatC (O0236_002830).
- L-Glutamyl-tRNA(Gln) <=> L-Glutamate. ATP + L-Glutamate + tRNA(Gln) <=> AMP + Diphosphate + L-Glutamyl-tRNA(Gln) (R03651, EC 6.1.1.24). Catalysed by nondiscriminating glutamyl-tRNA synthetase: gltX.
- Selenohomocysteine <=> L-Selenomethionine. Selenohomocysteine + 5-Methyltetrahydropteroyltri-L-glutamate <=> L-Selenomethionine + Tetrahydropteroyltri-L-glutamate (R09365, EC 2.1.1.14). Catalysed by 5-methyltetrahydropteroyltriglutamate--homocysteine methyltransferase: metE.
- L-Selenomethionine <=> Selenomethionyl-tRNA(Met). ATP + L-Selenomethionine + tRNA(Met) <=> AMP + Diphosphate + Selenomethionyl-tRNA(Met) (R04773, EC 6.1.1.10). Catalysed by methionyl-tRNA synthetase: metG (O0236_003245).
- trans-3-Chloroallyl aldehyde <=> trans-3-Chloro-2-propene-1-ol. trans-3-Chloro-2-propene-1-ol + NAD+ <=> trans-3-Chloroallyl aldehyde + NADH + H+ (R05233, EC 1.1.1.1). Catalysed by acetaldehyde dehydrogenase / alcohol dehydrogenase: adhE; alcohol dehydrogenase, propanol-preferring: adhP.
- cis-3-Chloroallyl aldehyde <=> cis-3-Chloro-2-propene-1-ol. cis-3-Chloro-2-propene-1-ol + NAD+ <=> cis-3-Chloroallyl aldehyde + NADH + H+ (R05234, EC 1.1.1.1). Catalysed by acetaldehyde dehydrogenase / alcohol dehydrogenase: adhE; alcohol dehydrogenase, propanol-preferring: adhP.
- (R)-Lipoate <=> Lipoyl-AMP. ATP + (R)-Lipoate <=> Diphosphate + Lipoyl-AMP (R07770, EC 6.3.1.20). Catalysed by lipoate---protein ligase: O0236_009920.
- Linamarin <=> Acetone cyanohydrin. Linamarin + H2O <=> Acetone cyanohydrin + beta-D-Glucose (R10040, EC 3.2.1.21). Catalysed by beta-glucosidase: O0236_001040.
- (S)-2-Aminobutanoate <=> gamma-L-Glutamyl-L-2-aminobutyrate. ATP + L-Glutamate + (S)-2-Aminobutanoate <=> ADP + Orthophosphate + gamma-L-Glutamyl-L-2-aminobutyrate (R10993, EC 6.3.2.2). Catalysed by glutamate---cysteine ligase: O0236_008095.
- (R)-Lipoate <=> Enzyme N6-(lipoyl)lysine. ATP + (R)-Lipoate + [Lipoyl-carrier protein]-L-lysine <=> Protein N6-(lipoyl)lysine + AMP + Diphosphate (R11143, EC 6.3.1.20). Catalysed by lipoate---protein ligase: O0236_009920.
- Isomaltose <=> D-Glucose. Isomaltose + H2O <=> alpha-D-Glucose + D-Glucose (R01718, EC 3.2.1.10). Catalysed by oligo-1,6-glucosidase: O0236_001115.
- Acyl-[acyl-carrier protein] <=> Acyl phosphate. Acyl-[acyl-carrier protein] + Orthophosphate <=> Acyl phosphate + Acyl-carrier protein (R12240, EC 2.3.1.274). Catalysed by phosphate acyltransferase: plsX (O0236_005160).
- (R)-Lipoate <=> Lipoylprotein. ATP + (R)-Lipoate + Glycine cleavage system H <=> Lipoylprotein + AMP + Diphosphate (R12433, EC 6.3.1.20). Catalysed by lipoate---protein ligase: O0236_009920.
- Dihydrolipoate <=> Dihydrolipoyl-AMP. ATP + Dihydrolipoate <=> Dihydrolipoyl-AMP + Diphosphate (R12434). Catalysed by lipoate---protein ligase: O0236_009920.
- Daidzin <=> Daidzein. Daidzin + H2O <=> Daidzein + beta-D-Glucose (R13051, EC 3.2.1.21). Catalysed by beta-glucosidase: O0236_001040.
- Acyl-[acyl-carrier protein] + Malonyl-[acyl-carrier protein] <=> 3-Oxoacyl-[acyl-carrier protein] + CO2 + Acyl-carrier protein (R02768, EC 2.3.1.179). Catalysed by 3-oxoacyl-[acyl-carrier-protein] synthase II: fabF.

[Other genes on the map]
- atpB (O0236_006390): F-type H+-transporting ATPase subunit a [K02108]
- atpF (O0236_006380): F-type H+-transporting ATPase subunit b [K02109]
- atpE (O0236_006385): F-type H+-transporting ATPase subunit c [K02110]
- atpA (O0236_006370): F-type H+/Na+-transporting ATPase subunit alpha [K02111; EC 7.1.2.2, 7.2.2.1]
- atpD (O0236_006360): F-type H+/Na+-transporting ATPase subunit beta [K02112; EC 7.1.2.2, 7.2.2.1]
- atpH (O0236_006375): F-type H+-transporting ATPase subunit delta [K02113]

The pathway described above: Metabolic pathways - Lentilactobacillus terminaliae
KEGG pathway ltm01100

[Modules complete in this genome]
- Tryptophan biosynthesis, chorismate => tryptophan (M00023)
- Riboflavin biosynthesis, plants and bacteria, GTP => riboflavin/FMN/FAD (M00125)
- Glycolysis, core module involving three-carbon compounds (M00002)
- PRPP biosynthesis, ribose-5P => PRPP (M00005)
- Lysine biosynthesis, acetyl-DAP pathway, aspartate => lysine (M00525)
- Proline biosynthesis, glutamate => proline (M00015)
- Coenzyme A biosynthesis, pantothenate => CoA (M00120)
- UDP-Glc biosynthesis, Glc => UDP-Glc (M00549)
- Galactose degradation, Leloir pathway, galactose => alpha-D-glucose-1P (M00632)
- F-type ATPase, prokaryotes and chloroplasts (M00157)
- Phosphate acetyltransferase-acetate kinase pathway, acetyl-CoA => acetate (M00579)
- Pentose phosphate pathway, archaea, fructose-6P => ribose-5P (M00580)
- Fatty acid biosynthesis, elongation (M00083)
- UDP-GlcNAc biosynthesis, prokaryotes, Fru-6P => UDP-GlcNAc (M00909)
- Thiamine salvage pathway, HMP/HET => TMP (M00899)
- UDP-MurNAc biosynthesis, Fru-6P => UDP-MurNAc (M00995)
